Carbon fixation pathways in prokaryotes in Corallococcus coralloides (strain ATCC 25202 / DSM 2259 / NBRC 100086 / M2)
Subsystem of Path2Models BMID000000141142, a genome-scale metabolic model of Corallococcus coralloides (strain ATCC 25202 / DSM 2259 / NBRC 100086 / M2). It holds 29 reactions and 69 genes.
The model assigns no subsystems; reactions are grouped by the KEGG pathway of their KEGG reaction, so a group may be only a fragment of its pathway. Arrows are two-way because the pipeline did not curate directions.

1. Succinate:CoA ligase (ADP-forming), EC 6.2.1.4, 6.2.1.5
   ADP + phosphate + succinyl-CoA(5-) <-> CoA + succinate(2-) + ATP  (intracellular)
   Genes: COCOR_04498 or COCOR_04499

2. Succinate:(acceptor) oxidoreductase, EC 1.3.5.1, 1.3.99.1
   H(+) + succinate(2-) + FAD <-> H(+) + FADH2 + fumarate(2-)  (intracellular)
   Genes: COCOR_01013 or COCOR_04500 or COCOR_04501

3. (S)-malate hydro-lyase (fumarate-forming), EC 4.2.1.2
   H2O + fumarate(2-) <-> (S)-malate  (intracellular)
   Genes: COCOR_02760 or COCOR_07028

4. (S)-malate:NAD+ oxidoreductase, EC 1.1.1.299, 1.1.1.37, 1.1.1.38
   H(+) + NADH(2-) + oxaloacetate <-> NAD(+) + (S)-malate  (intracellular)
   Genes: COCOR_04502

5. succinyl-CoA:malate CoA-transferase, EC 2.8.3.-
   succinyl-CoA(5-) + (S)-malate <-> (S)-malyl-CoA + succinate(2-)  (intracellular)
   Genes: COCOR_04498 or COCOR_04499

6. (S)-3-Hydroxybutanoyl-CoA:NAD+ oxidoreductase, EC 1.1.1.157, 1.1.1.211, 1.1.1.35
   H(+) + NADH(2-) + acetoacetyl-CoA(4-) <-> (S)-3-hydroxybutanoyl-CoA(4-) + NAD(+)  (intracellular)
   Genes: COCOR_02168 or COCOR_02198 or COCOR_02362 or COCOR_04185 or COCOR_06806

7. (S)-3-Hydroxybutanoyl-CoA hydro-lyase, EC 4.2.1.-, 4.2.1.116, 4.2.1.17, 4.2.1.55
   H2O + crotonoyl-CoA(4-) <-> (S)-3-hydroxybutanoyl-CoA(4-)  (intracellular)
   Genes: COCOR_02168 or COCOR_02198 or COCOR_03099 or COCOR_03377 or COCOR_05339 or COCOR_06057 or COCOR_04186

8. 5-methyltetrahydrofolate:NAD+ oxidoreductase, EC 1.5.1.20
   H(+) + NADH(2-) + (6R)-5,10-methylenetetrahydrofolate <-> 5-methyltetrahydrofolate(2-) + NAD(+)  (intracellular)
   Genes: COCOR_05004

9. isocitrate hydro-lyase (cis-aconitate-forming), EC 4.2.1.3
   H2O + cis-aconitate(3-) <-> isocitrate(3-)  (intracellular)
   Genes: COCOR_01253

10. Isocitrate:NADP+ oxidoreductase (decarboxylating), EC 1.1.1.42
   CO(2) + 2-oxoglutarate + NADPH <-> NADP(+) + isocitrate(3-)  (intracellular)
   Genes: COCOR_04503 or COCOR_06955

11. 3-hydroxypropionate:NADP+ oxidoreductase, EC 1.1.1.-, 1.1.1.298
   H(+) + 3-oxopropanoate + NADPH <-> NADP(+) + 3-hydroxypropanoate  (intracellular)
   Genes: COCOR_07622 or COCOR_07832

12. 3-oxopropanoate:NADP+ oxidoreductase (CoA-malonylating), EC 1.2.1.-, 1.2.1.18, 1.2.1.75
   H(+) + malonyl-CoA(5-) + NADPH <-> CoA + 3-oxopropanoate + NADP(+)  (intracellular)
   Genes: COCOR_00098

13. 5,10-methylenetetrahydrofolate:NADP+ oxidoreductase, EC 1.5.1.5
   (6R)-5,10-methylenetetrahydrofolate + NADP(+) <-> (6R)-5,10-methenyltetrahydrofolate + NADPH  (intracellular)
   Genes: COCOR_05017

14. 5,10-Methenyltetrahydrofolate 5-hydrolase (decyclizing), EC 3.5.4.9, 6.3.4.3
   H2O + (6R)-5,10-methenyltetrahydrofolate <-> H(+) + 10-formyltetrahydrofolate(2-)  (intracellular)
   Genes: COCOR_05017

15. Formate:tetrahydrofolate ligase (ADP-forming), EC 3.5.4.9, 6.3.4.3
   ATP + formate + (6S)-5,6,7,8-tetrahydrofolate <-> 10-formyltetrahydrofolate(2-) + ADP + phosphate  (intracellular)
   Genes: COCOR_07856 or COCOR_05158 or COCOR_05337

16. formate:NADP+ oxidoreductase, EC 1.2.1.2, 1.2.1.43
   formate + NADP(+) <-> CO(2) + NADPH  (intracellular)
   Genes: COCOR_08024 or COCOR_08025 or COCOR_08026

17. phosphate:oxaloacetate carboxy-lyase (adding phosphate;phosphoenolpyruvate-forming), EC 4.1.1.31
   H(+) + oxaloacetate + phosphate <-> CO(2) + H2O + phosphoenolpyruvate  (intracellular)
   Genes: COCOR_04769 or COCOR_01172

18. pyruvate:ferredoxin 2-oxidoreductase (CoA-acetylating), EC 1.2.7.-, 1.2.7.1
   H(+) + CO(2) + reduced ferredoxin + acetyl-CoA(4-) <-> CoA + oxidized ferredoxin + pyruvate  (intracellular)
   Genes: COCOR_03717 or COCOR_03727 or COCOR_05376 or COCOR_05377 or COCOR_05378 or COCOR_07767

19. 2-oxoglutarate:ferredoxin oxidoreductase (decarboxylating), EC 1.2.7.3
   2 H(+) + CO(2) + 2 reduced ferredoxin + succinyl-CoA(5-) <-> CoA + 2 oxidized ferredoxin + 2-oxoglutarate  (intracellular)
   Genes: COCOR_03717 or COCOR_06569 or COCOR_06570 or COCOR_07767

20. ATP:pyruvate,water phosphotransferase, EC 2.7.9.2
   H2O + pyruvate + ATP <-> 2 H(+) + AMP + phosphoenolpyruvate + phosphate  (intracellular)
   Genes: COCOR_03165 or COCOR_06506 or COCOR_06732 or COCOR_04528 or COCOR_06913

21. citrate hydro-lyase (cis-aconitate-forming), EC 4.2.1.3, 4.2.1.4
   H2O + cis-aconitate(3-) <-> citrate  (intracellular)
   Genes: COCOR_01253

22. acetyl-CoA:oxaloacetate C-acetyltransferase [(pro-S)-carboxymethyl-forming, ADP-phosphorylating], EC 2.3.3.8, 4.1.3.6
   CoA + citrate + ATP <-> acetyl-CoA(4-) + oxaloacetate + ADP + phosphate  (intracellular)
   Genes: COCOR_04524 or COCOR_05901 or COCOR_07598

23. Acetate:CoA ligase (AMP-forming), EC 6.2.1.1
   diphosphate(3-) + AMP + acetyl-CoA(4-) <-> CoA + acetate + ATP  (intracellular)
   Genes: COCOR_00905 or COCOR_05520 or COCOR_06380

24. ATP:acetate phosphotransferase, EC 2.7.2.1, 2.7.2.15
   acetyl phosphate(2-) + ADP <-> acetate + ATP  (intracellular)
   Genes: COCOR_05153

25. Acetyl-CoA:acetyl-CoA C-acetyltransferase, EC 2.3.1.16, 2.3.1.9
   CoA + acetoacetyl-CoA(4-) <-> 2 acetyl-CoA(4-)  (intracellular)
   Genes: COCOR_01714 or COCOR_02169 or COCOR_04192 or COCOR_06717

26. Acetyl-CoA:carbon-dioxide ligase (ADP-forming), EC 6.4.1.2
   H(+) + malonyl-CoA(5-) + ADP + phosphate <-> acetyl-CoA(4-) + ATP + bicarbonate  (intracellular)
   Genes: COCOR_01072 or COCOR_03903 or COCOR_05333 or COCOR_06085 or COCOR_06086 or COCOR_06267 or COCOR_06268

27. Propanoyl-CoA:carbon-dioxide ligase (ADP-forming), EC 6.4.1.3
   H(+) + (S)-methylmalonyl-CoA(5-) + ADP + phosphate <-> ATP + bicarbonate + propionyl-CoA(4-)  (intracellular)
   Genes: COCOR_01074

28. (R)-Methylmalonyl-CoA CoA-carbonylmutase, EC 5.4.99.2
   succinyl-CoA(5-) <-> (R)-methylmalonyl-CoA(5-)  (intracellular)
   Genes: COCOR_06683 or COCOR_06684 or COCOR_06686

29. 3-Hydroxypropionyl-CoA hydro-lyase, EC 4.2.1.116, 4.2.1.17
   H2O + acryloyl-CoA(4-) <-> 3-hydroxypropanoyl-CoA(4-)  (intracellular)
   Genes: COCOR_02168 or COCOR_02198 or COCOR_03099 or COCOR_03377 or COCOR_05339 or COCOR_06057

Genes: COCOR_00905, COCOR_05520, COCOR_06380, COCOR_04498, COCOR_04499, COCOR_02760, COCOR_07028, COCOR_01253, COCOR_04502, COCOR_02168, COCOR_02198, COCOR_02362, COCOR_04185, COCOR_06806, COCOR_03099, COCOR_03377, COCOR_05339, COCOR_06057, COCOR_04186, COCOR_01714, COCOR_02169, COCOR_04192, COCOR_06717, COCOR_07622, COCOR_07832, COCOR_06683, COCOR_06684, COCOR_06686, COCOR_01074, COCOR_05153, COCOR_04503, COCOR_06955, COCOR_04769, COCOR_01172, COCOR_03165, COCOR_06506, COCOR_06732, COCOR_04528, COCOR_06913, COCOR_01072, COCOR_03903, COCOR_05333, COCOR_06085, COCOR_06086, COCOR_06267, COCOR_06268, COCOR_00098, COCOR_01013, COCOR_04500, COCOR_04501, COCOR_05004, COCOR_05017, COCOR_07856, COCOR_05158, COCOR_05337, COCOR_03717, COCOR_03727, COCOR_05376, COCOR_05377, COCOR_05378, COCOR_07767, COCOR_04524, COCOR_05901, COCOR_07598, COCOR_06569, COCOR_06570, COCOR_08024, COCOR_08025, COCOR_08026